Chloroalkane and chloroalkene degradation - Microbacterium sp. XT11
KEGG pathway mix00625
Organism: Microbacterium sp. XT11 (Prokaryotes > Bacteria > Actinomycetota > Microbacterium)
Genes are placed on KEGG's reference pathway by orthology. The organism may not use every step.
Only part of this genome's gene assignments is listed here.
Class: Metabolism > Xenobiotics biodegradation and metabolism

## Reactions
- Chloroacetaldehyde => Chloroacetic acid. Chloroacetaldehyde + NAD+ + H2O <=> Chloroacetic acid + NADH + H+ (R05286, EC 1.2.1.3). Catalysed by aldehyde dehydrogenase (NAD+): AB663_002843.
- trans-3-Chloro-2-propene-1-ol => trans-3-Chloroallyl aldehyde. trans-3-Chloro-2-propene-1-ol + NAD+ <=> trans-3-Chloroallyl aldehyde + NADH + H+ (R05233, EC 1.1.1.1). Catalysed by alcohol dehydrogenase, propanol-preferring: AB663_000133.
- trans-3-Chloroallyl aldehyde => trans-3-Chloroacrylic acid. trans-3-Chloroallyl aldehyde + H2O <=> trans-3-Chloroacrylic acid + 2 H+ (R05237, EC 1.2.1.3). Catalysed by aldehyde dehydrogenase (NAD+): AB663_002843.
- cis-3-Chloro-2-propene-1-ol => cis-3-Chloroallyl aldehyde. cis-3-Chloro-2-propene-1-ol + NAD+ <=> cis-3-Chloroallyl aldehyde + NADH + H+ (R05234, EC 1.1.1.1). Catalysed by alcohol dehydrogenase, propanol-preferring: AB663_000133.
- cis-3-Chloroallyl aldehyde => cis-3-Chloroacrylic acid. cis-3-Chloroallyl aldehyde + H2O <=> cis-3-Chloroacrylic acid + 2 H+ (R05238, EC 1.2.1.3). Catalysed by aldehyde dehydrogenase (NAD+): AB663_002843.
